A KEGG organism pathway
Organism: Xenorhabdus budapestensis (Prokaryotes > Bacteria > Enterobacteria > Xenorhabdus) (part 6 of 8)
The steps and any description are KEGG's general ones. This genome's genes are matched to them by orthology.

Further reactions
- 1-Acyl-sn-glycerol 3-phosphate <=> Phosphatidate. Phosphatidate + CoA <=> 1-Acyl-sn-glycerol 3-phosphate + Acyl-CoA (R02241, EC 2.3.1.51). Catalysed by 1-acyl-sn-glycerol-3-phosphate acyltransferase: HGO23_17015.
- 2,5-Dioxopentanoate <=> 2-Oxoglutarate. 2,5-Dioxopentanoate + NADP+ + H2O <=> 2-Oxoglutarate + NADPH + H+ (R00264, EC 1.2.1.3). Catalysed by aldehyde dehydrogenase (NAD+): HGO23_15815.
- (S)-1-Pyrroline-5-carboxylate <=> L-Proline. L-Proline + NAD+ <=> (S)-1-Pyrroline-5-carboxylate + NADH + H+ (R01248, EC 1.5.1.2). Catalysed by pyrroline-5-carboxylate reductase: HGO23_14295.
- 3-(Methylthio)propanoate <=> 3-(Methylthio)propanoyl-CoA. ATP + 3-(Methylthio)propanoate + CoA <=> AMP + Diphosphate + 3-(Methylthio)propanoyl-CoA (R10820, EC 6.2.1.44). Catalysed by 3-(methylthio)propionyl---CoA ligase: HGO23_15175.
- 1,6-Anhydro-N-acetyl-beta-muramate <=> N-Acetylmuramic acid 6-phosphate. ATP + 1,6-Anhydro-N-acetyl-beta-muramate + H2O <=> ADP + N-Acetylmuramic acid 6-phosphate (R12755, EC 2.7.1.170). Catalysed by anhydro-N-acetylmuramic acid kinase: anmK (HGO23_09190).
- Succinate semialdehyde <=> Succinate. Succinate semialdehyde + NAD+ + H2O <=> Succinate + NADH + H+ (R00713, EC 1.2.1.16). Catalysed by succinate-semialdehyde dehydrogenase / glutarate-semialdehyde dehydrogenase: HGO23_05355.
- Succinate semialdehyde <=> Succinate. Succinate semialdehyde + NADP+ + H2O <=> Succinate + NADPH + H+ (R00714, EC 1.2.1.16, 1.2.1.79). Catalysed by succinate-semialdehyde dehydrogenase / glutarate-semialdehyde dehydrogenase: HGO23_05355.
- Prephenate <=> L-Arogenate. Oxaloacetate + L-Arogenate <=> L-Aspartate + Prephenate (R01731, EC 2.6.1.57). Catalysed by aromatic-amino-acid transaminase: HGO23_04740.
- 2'-Aminobiphenyl-2,3-diol <=> 2-Hydroxy-6-oxo-(2'-aminophenyl)-hexa-2,4-dienoate. 2'-Aminobiphenyl-2,3-diol + Oxygen <=> 2-Hydroxy-6-oxo-(2'-aminophenyl)-hexa-2,4-dienoate (R05415, EC 1.13.11.-). Catalysed by 2'-aminobiphenyl-2,3-diol 1,2-dioxygenase, small subunit: HGO23_15785.
- L-Ornithine <=> D-Ornithine (R00672, EC 5.1.1.10). Catalysed by amino-acid racemase: alr.
- L-Arogenate <=> L-Phenylalanine. L-Arogenate <=> L-Phenylalanine + H2O + CO2 (R00691, EC 4.2.1.51). Catalysed by chorismate mutase / prephenate dehydratase: pheA.
- UDP-glucuronate <=> UDP-D-galacturonate (R01385, EC 5.1.3.6). Catalysed by UDP-glucuronate 4-epimerase: HGO23_09560.
- Hexadecanoic acid <=> Palmitoyl-CoA. ATP + Hexadecanoic acid + CoA <=> AMP + Palmitoyl-CoA + Diphosphate (R01280, EC 6.2.1.3). Catalysed by long-chain-fatty-acid---CoA ligase: fadD (HGO23_10600), HGO23_15510.
- Ubiquinone + NADH + H+ => Ubiquinol + NAD+. Ubiquinone + NADH + H+ + 4 H+ <=> Ubiquinol + NAD+ + 4 H+ (R11945, EC 7.1.1.2). Catalysed by NADH-quinone oxidoreductase subunit A: HGO23_07725; NADH-quinone oxidoreductase subunit B: HGO23_07730; NADH-quinone oxidoreductase subunit E: nuoE (HGO23_07740); NADH-quinone oxidoreductase subunit F: nuoF (HGO23_07745); NADH-quinone oxidoreductase subunit G: nuoG (HGO23_07750); NADH-quinone oxidoreductase subunit H: nuoH (HGO23_07755); NADH-quinone oxidoreductase subunit I: nuoI (HGO23_07760); NADH-quinone oxidoreductase subunit J: nuoJ (HGO23_07765); NADH-quinone oxidoreductase subunit K: nuoK (HGO23_07770); NADH-quinone oxidoreductase subunit L: nuoL (HGO23_07775); NADH-quinone oxidoreductase subunit M: nuoM (HGO23_07780); NADH-quinone oxidoreductase subunit N: nuoN (HGO23_07785); NADH-quinone oxidoreductase subunit C/D: nuoC (HGO23_07735).
- D-Ribose 5-phosphate <=> 5-Phospho-alpha-D-ribose 1-diphosphate. ATP + D-Ribose 5-phosphate <=> AMP + 5-Phospho-alpha-D-ribose 1-diphosphate (R01049, EC 2.7.6.1). Catalysed by ribose-phosphate pyrophosphokinase: HGO23_10890.
- 2-Oxoadipate <=> Glutaryl-CoA. 2-Oxoadipate + CoA + NAD+ <=> Glutaryl-CoA + CO2 + NADH + H+ (R01933, EC 1.2.1.-). Catalysed by dihydrolipoyl dehydrogenase: lpdA; 2-oxoglutarate dehydrogenase E2 component (dihydrolipoamide succinyltransferase): odhB.
- Cadaverine <=> N-Hydroxycadaverine. Cadaverine + FADH2 + Oxygen <=> N-Hydroxycadaverine + FAD + H2O (R13598, EC 1.14.13.-). Catalysed by putrescine/cadaverine/1,3-diaminopropane N-hydroxylase: HGO23_13860.
- Malonyl-[acyl-carrier protein] + Hexadecanoyl-[acp] <=> 3-Oxostearoyl-[acp]. Hexadecanoyl-[acp] + Malonyl-[acyl-carrier protein] <=> 3-Oxostearoyl-[acp] + Acyl-carrier protein + CO2 (R07762, EC 2.3.1.179, 2.3.1.41). Catalysed by 3-oxoacyl-[acyl-carrier-protein] synthase I: fabB; 3-oxoacyl-[acyl-carrier-protein] synthase II: fabF.
- 3-Oxostearoyl-[acp] <=> (3R)-3-Hydroxyoctadecanoyl-[acyl-carrier protein]. 3-Oxostearoyl-[acp] + NADPH + H+ <=> (3R)-3-Hydroxyoctadecanoyl-[acyl-carrier protein] + NADP+ (R07763, EC 1.1.1.100). Catalysed by 3-oxoacyl-[acyl-carrier protein] reductase: HGO23_07590, fabG, HGO23_15170.
- (3R)-3-Hydroxyoctadecanoyl-[acyl-carrier protein] <=> (2E)-Octadecenoyl-[acp]. (3R)-3-Hydroxyoctadecanoyl-[acyl-carrier protein] <=> (2E)-Octadecenoyl-[acp] + H2O (R07764, EC 2.3.1.-, 4.2.1.-). Catalysed by 3-hydroxyacyl-[acyl-carrier-protein] dehydratase: fabZ.
- (2E)-Octadecenoyl-[acp] <=> Octadecanoyl-[acyl-carrier protein]. (2E)-Octadecenoyl-[acp] + NADH + H+ <=> Octadecanoyl-[acyl-carrier protein] + NAD+ (R07765, EC 1.3.1.9). Catalysed by enoyl-[acyl-carrier protein] reductase I: fabI.
- Octanoic acid <=> [Lipoyl-carrier protein E2]-N6-octanoyl-L-lysine. ATP + Octanoic acid + Lipoyl-carrier protein E2 <=> [Lipoyl-carrier protein E2]-N6-octanoyl-L-lysine + AMP + Diphosphate (R12429, EC 6.3.1.20). Catalysed by lipoate---protein ligase: HGO23_09030.
- Retinol <=> Retinal. Retinol + NAD+ <=> Retinal + NADH + H+ (R02124, EC 1.1.1.1). Catalysed by S-(hydroxymethyl)glutathione dehydrogenase / alcohol dehydrogenase: HGO23_05485.
- CoA <=> Acyl-carrier protein. CoA + Apo-[acyl-carrier protein] <=> Adenosine 3',5'-bisphosphate + Acyl-carrier protein (R01625, EC 2.7.8.7). Catalysed by holo-[acyl-carrier protein] synthase: HGO23_06405; enterobactin synthetase component D / holo-[acyl-carrier protein] synthase: HGO23_15750.
- Acyl-carrier protein <=> Pantetheine 4'-phosphate. Acyl-carrier protein + H2O <=> Pantetheine 4'-phosphate + Apo-[acyl-carrier protein] (R01623, EC 3.1.4.14). Catalysed by acyl carrier protein phosphodiesterase: HGO23_03765.
- Pantetheine 4'-phosphate <=> Dephospho-CoA. Dephospho-CoA + H2O <=> Pantetheine 4'-phosphate + AMP (R03036, EC 3.6.1.9). Catalysed by nucleoside triphosphate diphosphatase: mazG (HGO23_04920).
- Butanoyl-CoA <=> Acetoacetyl-CoA. Butanoyl-CoA + Acetoacetate <=> Butanoic acid + Acetoacetyl-CoA (R01365, EC 2.8.3.9). Catalysed by acetate CoA/acetoacetate CoA-transferase alpha subunit: atoD (HGO23_14915); acetate CoA/acetoacetate CoA-transferase beta subunit: HGO23_14920.
- Acetoacetyl-CoA <=> Acetoacetate. Acetoacetyl-CoA + Acetate <=> Acetoacetate + Acetyl-CoA (R01359, EC 2.8.3.8). Catalysed by acetate CoA/acetoacetate CoA-transferase alpha subunit: atoD; acetate CoA/acetoacetate CoA-transferase beta subunit: HGO23_14920.
- Acetoacetyl-CoA <=> (S)-3-Hydroxybutanoyl-CoA. (S)-3-Hydroxybutanoyl-CoA + NADP+ <=> Acetoacetyl-CoA + NADPH + H+ (R01976, EC 1.1.1.157). Catalysed by 3-hydroxybutyryl-CoA dehydrogenase: HGO23_00625, HGO23_07145.
- (S)-3-Hydroxybutanoyl-CoA <=> (R)-3-Hydroxybutanoyl-CoA (R03276, EC 5.1.2.3). Catalysed by 3-hydroxyacyl-CoA dehydrogenase / enoyl-CoA hydratase / 3-hydroxybutyryl-CoA epimerase: fadJ; 3-hydroxyacyl-CoA dehydrogenase / enoyl-CoA hydratase / 3-hydroxybutyryl-CoA epimerase / enoyl-CoA isomerase: fadB.
- 3-Oxopropanoate <=> beta-Alanine. L-Alanine + 3-Oxopropanoate <=> Pyruvate + beta-Alanine (R00907, EC 2.6.1.18). Catalysed by beta-alanine--pyruvate transaminase: HGO23_10225.
- Propanoyl-CoA <=> Propanoyl phosphate. Propanoyl-CoA + Orthophosphate <=> Propanoyl phosphate + CoA (R00921, EC 2.3.1.8). Catalysed by phosphate acetyltransferase: pta.
- Propanoyl-CoA <=> 2-Methylacetoacetyl-CoA. Propanoyl-CoA + Acetyl-CoA <=> CoA + 2-Methylacetoacetyl-CoA (R00927, EC 2.3.1.16). Catalysed by acetyl-CoA acyltransferase: fadA, fadI.
- Fumarate <=> L-Aspartate. L-Aspartate <=> Fumarate + Ammonia (R00490, EC 4.3.1.1). Catalysed by aspartate ammonia-lyase: aspA (HGO23_02480).
- L-Glutamate <=> L-Glutamine. L-Glutamine + H2O <=> L-Glutamate + Ammonia (R00256, EC 3.5.1.2, 6.3.5.5). Catalysed by glutaminase: glsB (HGO23_14325); carbamoyl-phosphate synthase large subunit: carB; carbamoyl-phosphate synthase small subunit: carA.
- 2-Oxoglutaramate <=> 2-Oxoglutarate. 2-Oxoglutaramate + H2O <=> 2-Oxoglutarate + Ammonia (R00269, EC 3.5.1.3). Catalysed by omega-amidase: HGO23_07600.
- L-Glutamate <=> D-Glutamate (R00260, EC 5.1.1.3). Catalysed by glutamate racemase: murI (HGO23_18695).
- 2-Oxoglutarate <=> L-Glutamate. 2 L-Glutamate + NADP+ <=> L-Glutamine + 2-Oxoglutarate + NADPH + H+ (R00114, EC 1.4.1.13). Catalysed by glutamate synthase (NADPH) large chain: gltB; glutamate synthase (NADPH) small chain: HGO23_02115.
- L-Glutamate <=> (S)-1-Pyrroline-5-carboxylate. (S)-1-Pyrroline-5-carboxylate + NAD+ + 2 H2O <=> L-Glutamate + NADH + H+ (R00707, EC 1.2.1.88). Catalysed by RHH-type transcriptional regulator, proline utilization regulon repressor / proline dehydrogenase / delta 1-pyrroline-5-carboxylate dehydrogenase: putA.
- Glyoxylate <=> Glycolate. Glycolate + NADP+ <=> Glyoxylate + NADPH + H+ (R00465, EC 1.1.1.79). Catalysed by glyoxylate/hydroxypyruvate/2-ketogluconate reductase: HGO23_01955; glyoxylate/hydroxypyruvate reductase: ghrA.
- (4R)-4-Hydroxy-2-oxoglutarate <=> L-erythro-4-Hydroxyglutamate. L-erythro-4-Hydroxyglutamate + 2-Oxoglutarate <=> (4R)-4-Hydroxy-2-oxoglutarate + L-Glutamate (R05052, EC 2.6.1.1). Catalysed by aspartate aminotransferase: HGO23_12285.
- L-erythro-4-Hydroxyglutamate <=> L-1-Pyrroline-3-hydroxy-5-carboxylate. L-1-Pyrroline-3-hydroxy-5-carboxylate + NAD+ + 2 H2O <=> L-erythro-4-Hydroxyglutamate + NADH + H+ (R04444, EC 1.2.1.88). Catalysed by RHH-type transcriptional regulator, proline utilization regulon repressor / proline dehydrogenase / delta 1-pyrroline-5-carboxylate dehydrogenase: putA.
- L-erythro-4-Hydroxyglutamate <=> L-1-Pyrroline-3-hydroxy-5-carboxylate. L-1-Pyrroline-3-hydroxy-5-carboxylate + NADP+ + 2 H2O <=> L-erythro-4-Hydroxyglutamate + NADPH + H+ (R04445, EC 1.2.1.88). Catalysed by RHH-type transcriptional regulator, proline utilization regulon repressor / proline dehydrogenase / delta 1-pyrroline-5-carboxylate dehydrogenase: putA.
- L-erythro-4-Hydroxyglutamate <=> L-4-Hydroxyglutamate semialdehyde. L-erythro-4-Hydroxyglutamate + NADH + H+ <=> L-4-Hydroxyglutamate semialdehyde + NAD+ + H2O (R05051, EC 1.2.1.88). Catalysed by RHH-type transcriptional regulator, proline utilization regulon repressor / proline dehydrogenase / delta 1-pyrroline-5-carboxylate dehydrogenase: putA.
- Pyridoxine <=> Pyridoxine phosphate. ATP + Pyridoxine <=> ADP + Pyridoxine phosphate (R01909, EC 2.7.1.35). Catalysed by pyridoxine kinase: pdxY (HGO23_09205).
- Pyridoxine <=> Pyridoxine phosphate. Pyridoxine + Orthophosphate <=> Pyridoxine phosphate + H2O (R01911, EC 3.1.3.74). Catalysed by sugar-phosphatase / pyridoxal phosphatase: yigL (HGO23_18065).
- Glycine <=> L-2-Amino-3-oxobutanoic acid. Acetyl-CoA + Glycine <=> CoA + L-2-Amino-3-oxobutanoic acid (R00371, EC 2.3.1.29). Catalysed by glycine C-acetyltransferase: kbl (HGO23_19070).
- L-Threonine <=> L-2-Amino-3-oxobutanoic acid. L-Threonine + NAD+ <=> L-2-Amino-3-oxobutanoic acid + NADH + H+ (R01465, EC 1.1.1.103). Catalysed by threonine 3-dehydrogenase: tdh (HGO23_19065).
- alpha-Aminopropiononitrile <=> Alanine. alpha-Aminopropiononitrile + 2 H2O <=> Alanine + Ammonia (R03542, EC 3.5.5.1). Catalysed by nitrilase: HGO23_11065.
- gamma-Amino-gamma-cyanobutanoate <=> Glutamate. gamma-Amino-gamma-cyanobutanoate + 2 H2O <=> Glutamate + Ammonia (R01887, EC 3.5.5.1). Catalysed by nitrilase: HGO23_11065.
- L-Aspartate <=> D-Aspartate (R00491, EC 5.1.1.13). Catalysed by aspartate racemase: HGO23_17275.
- Pyruvate <=> (S)-Lactate. (S)-Lactate + 2 Ferricytochrome c <=> Pyruvate + 2 Ferrocytochrome c + 2 H+ (R00196, EC 1.1.2.3). Catalysed by L-lactate dehydrogenase (cytochrome): lldD (HGO23_12155).
- Acetate <=> Acetyl adenylate. ATP + Acetate <=> Diphosphate + Acetyl adenylate (R00316, EC 6.2.1.1). Catalysed by acetyl-CoA synthetase: acs.
- Acetyl adenylate <=> Acetyl-CoA. Acetyl adenylate + CoA <=> AMP + Acetyl-CoA (R00236, EC 6.2.1.1). Catalysed by acetyl-CoA synthetase: acs.
- Acetaldehyde <=> Acetate. Acetaldehyde + NAD+ + H2O <=> Acetate + NADH + H+ (R00710, EC 1.2.1.3). Catalysed by aldehyde dehydrogenase (NAD+): HGO23_15815.
- Acetyl phosphate <=> Acetate. Acetyl phosphate + H2O <=> Acetate + Orthophosphate (R00317, EC 3.6.1.7). Catalysed by acylphosphatase: yccX (HGO23_08045).
- Pyruvate <=> Acetyl-CoA. Pyruvate + CoA + NAD+ <=> Acetyl-CoA + CO2 + NADH + H+ (R00209, EC 1.2.1.104). Catalysed by pyruvate dehydrogenase E1 component: aceE (HGO23_15650); dihydrolipoyl dehydrogenase: lpdA; pyruvate dehydrogenase E2 component (dihydrolipoyllysine-residue acetyltransferase): aceF (HGO23_15655).
- Pyruvate <=> Acetyl-CoA. Acetyl-CoA + Formate <=> CoA + Pyruvate (R00212, EC 2.3.1.54). Catalysed by formate C-acetyltransferase: pflB (HGO23_12405).
- Pyruvate <=> (R)-Lactate. (R)-Lactate + NAD+ <=> Pyruvate + NADH + H+ (R00704, EC 1.1.1.28). Catalysed by D-lactate dehydrogenase (quinone): dld (HGO23_08270); D-lactate dehydrogenase: HGO23_10545.
- Pyruvate <=> L-Cysteine. L-Cysteine + H2O <=> Hydrogen sulfide + Pyruvate + Ammonia (R00782, EC 4.4.1.1, 4.4.1.13, 4.4.1.28). Catalysed by cystathionine gamma-lyase: HGO23_15715; cysteine-S-conjugate beta-lyase: metC; L-cysteine desulfidase: HGO23_16085.
- L-Cystine <=> Thiocysteine. L-Cystine + H2O <=> Pyruvate + Ammonia + Thiocysteine (R02408, EC 4.4.1.1, 4.4.1.13). Catalysed by cystathionine gamma-lyase: HGO23_15715; cysteine-S-conjugate beta-lyase: metC.
- L-Cysteate <=> 3-Sulfopyruvate. L-Cysteate + 2-Oxoglutarate <=> 3-Sulfopyruvate + L-Glutamate (R02433, EC 2.6.1.1). Catalysed by aspartate aminotransferase: HGO23_12285.
- D-Alanine <=> D-Alanyl-D-alanine. ATP + 2 D-Alanine <=> ADP + Orthophosphate + D-Alanyl-D-alanine (R01150, EC 6.3.2.4). Catalysed by D-alanine-D-alanine ligase: HGO23_15585.
- Pyruvate <=> Mercaptopyruvate. Mercaptopyruvate + Thioredoxin <=> Hydrogen sulfide + Pyruvate + Thioredoxin disulfide (R03105, EC 2.8.1.2). Catalysed by thiosulfate/3-mercaptopyruvate sulfurtransferase: sseA (HGO23_13165).
- L-Cysteine <=> D-Cysteine (R00903, EC 5.1.1.10). Catalysed by amino-acid racemase: alr.
- 3-Sulfinylpyruvate <=> 3-Sulfino-L-alanine. 3-Sulfino-L-alanine + 2-Oxoglutarate <=> 3-Sulfinylpyruvate + L-Glutamate (R02619, EC 2.6.1.1). Catalysed by aspartate aminotransferase: HGO23_12285.
- L-Cysteine + [Enzyme]-cysteine <=> [Enzyme]-S-sulfanylcysteine. [Enzyme]-cysteine + L-Cysteine <=> [Enzyme]-S-sulfanylcysteine + L-Alanine (R07460, EC 2.8.1.7). Catalysed by cysteine desulfurase: HGO23_06920, HGO23_10015.
- Pyruvate <=> (R)-Lactate. (R)-Lactate + Quinone <=> Pyruvate + Hydroquinone (R11591, EC 1.1.5.12). Catalysed by D-lactate dehydrogenase (quinone): dld.
- Mercaptopyruvate <=> L-Cysteine. L-Cysteine + 2-Oxoglutarate <=> Mercaptopyruvate + Glutamate (R00896, EC 2.6.1.1). Catalysed by aspartate aminotransferase: HGO23_12285.
- Phosphoenolpyruvate <=> Pyruvate. Nucleoside triphosphate + Pyruvate <=> NDP + Phosphoenolpyruvate (R02320, EC 2.7.1.40). Catalysed by pyruvate kinase: pykF, pyk.
- Oxaloacetate <=> L-Aspartate. L-Aspartate + H2O + Oxygen <=> Oxaloacetate + Ammonia + Hydrogen peroxide (R00357, EC 1.4.3.16). Catalysed by L-aspartate oxidase: nadB.
- L-Threonine <=> L-Threonine O-3-phosphate. L-Threonine + ATP <=> L-Threonine O-3-phosphate + ADP (R06531, EC 2.7.1.177). Catalysed by L-threonine kinase: HGO23_10425.
- L-Threonine O-3-phosphate <=> D-1-Aminopropan-2-ol O-phosphate. L-Threonine O-3-phosphate <=> D-1-Aminopropan-2-ol O-phosphate + CO2 (R06530, EC 4.1.1.81). Catalysed by threonine-phosphate decarboxylase: HGO23_10420.
- 2-Oxoglutarate <=> Succinyl-CoA. 2-Oxoglutarate + CoA + NAD+ <=> Succinyl-CoA + CO2 + NADH + H+ (R08549, EC 1.2.1.105). Catalysed by 2-oxoglutarate dehydrogenase E1 component: sucA; dihydrolipoyl dehydrogenase: lpdA; 2-oxoglutarate dehydrogenase E2 component (dihydrolipoamide succinyltransferase): odhB.
- D-Glutamate <=> D-Glutamine. D-Glutamine + H2O <=> D-Glutamate + Ammonia (R01579, EC 3.5.1.2). Catalysed by glutaminase: glsB.
- L-Glutamine <=> D-Glutamine (R00579, EC 5.1.1.10). Catalysed by amino-acid racemase: alr.
- Succinate semialdehyde <=> 2,4-Dihydroxyhept-2-enedioate. Succinate semialdehyde + Pyruvate <=> 2,4-Dihydroxyhept-2-enedioate (R01647, EC 4.1.2.52). Catalysed by 4-hydroxy-2-oxoheptanedioate aldolase: hpaI (HGO23_05345).
- 2-Methylprop-2-enoyl-CoA <=> (S)-3-Hydroxyisobutyryl-CoA. 2-Methylprop-2-enoyl-CoA + H2O <=> (S)-3-Hydroxyisobutyryl-CoA (R04224, EC 4.2.1.17). Catalysed by enoyl-CoA hydratase: HGO23_00635; 3-hydroxyacyl-CoA dehydrogenase / enoyl-CoA hydratase / 3-hydroxybutyryl-CoA epimerase: fadJ; 3-hydroxyacyl-CoA dehydrogenase / enoyl-CoA hydratase / 3-hydroxybutyryl-CoA epimerase / enoyl-CoA isomerase: fadB.
- (S)-Methylmalonate semialdehyde <=> Propanoyl-CoA. (S)-Methylmalonate semialdehyde + CoA + NAD+ <=> Propanoyl-CoA + CO2 + NADH + H+ (R00935, EC 1.2.1.27). Catalysed by malonate-semialdehyde dehydrogenase (acetylating) / methylmalonate-semialdehyde dehydrogenase: HGO23_05400, HGO23_10220.
- (S)-Methylmalonate semialdehyde <=> Methylmalonate. (S)-Methylmalonate semialdehyde + NAD+ + H2O <=> Methylmalonate + NADH + H+ (R03869, EC 1.2.1.3). Catalysed by aldehyde dehydrogenase (NAD+): HGO23_15815.
- (S)-Methylmalonate semialdehyde <=> L-3-Aminoisobutanoate. L-Alanine + (S)-Methylmalonate semialdehyde <=> Pyruvate + L-3-Aminoisobutanoate (R04187, EC 2.6.1.18). Catalysed by beta-alanine--pyruvate transaminase: HGO23_10225.
- D-Phenylalanine <=> Phenylpyruvate. D-Phenylalanine + H2O + Quinone <=> Phenylpyruvate + Ammonia + Hydroquinone (R01374, EC 1.4.5.1). Catalysed by D-amino-acid dehydrogenase: HGO23_09470.
- Phenylacetic acid <=> Phenylacetaldehyde. Phenylacetaldehyde + NAD+ + H2O <=> Phenylacetic acid + NADH + H+ (R02536, EC 1.2.1.39). Catalysed by phenylacetaldehyde dehydrogenase: HGO23_03135.
- 2,5-Dihydroxybenzoate <=> Maleylpyruvate. 2,5-Dihydroxybenzoate + Oxygen <=> Maleylpyruvate (R02656, EC 1.13.11.4). Catalysed by gentisate 1,2-dioxygenase: HGO23_11075.
- 4-Hydroxyphenylacetaldehyde <=> 4-Hydroxyphenylacetate. 4-Hydroxyphenylacetaldehyde + NAD+ + H2O <=> 4-Hydroxyphenylacetate + NADH + H+ (R02695, EC 1.2.1.39). Catalysed by phenylacetaldehyde dehydrogenase: HGO23_03135.
- 4-Hydroxyphenylacetate <=> 3,4-Dihydroxyphenylacetate. 4-Hydroxyphenylacetate + Oxygen + NADH + H+ <=> 3,4-Dihydroxyphenylacetate + NAD+ + H2O (R02698, EC 1.14.14.9). Catalysed by 4-hydroxyphenylacetate 3-monooxygenase: hpaB (HGO23_05330), HGO23_17980; flavin reductase (NADH): hpaC.
- Itaconate <=> Itaconyl-CoA. ATP + Itaconate + CoA <=> ADP + Orthophosphate + Itaconyl-CoA (R02404, EC 6.2.1.5). Catalysed by succinyl-CoA synthetase alpha subunit: sucD; succinyl-CoA synthetase beta subunit: sucC.
- 2-Deoxy-5-keto-D-gluconic acid 6-phosphate <=> 2-Deoxy-5-keto-D-gluconic acid. 2-Deoxy-5-keto-D-gluconic acid + ATP <=> 2-Deoxy-5-keto-D-gluconic acid 6-phosphate + ADP (R05661, EC 2.7.1.92). Catalysed by 5-dehydro-2-deoxygluconokinase: iolC (HGO23_05425).
- D-Ribulose 5-phosphate <=> D-Ribulose. ATP + D-Ribulose <=> ADP + D-Ribulose 5-phosphate (R01526, EC 2.7.1.47). Catalysed by D-ribulokinase: HGO23_10325.
- GTP <=> GMP. GTP + H2O <=> GMP + Diphosphate (R00426, EC 3.6.1.9). Catalysed by nucleoside triphosphate diphosphatase: mazG.
- GTP <=> Guanosine 3'-diphosphate 5'-triphosphate. ATP + GTP <=> AMP + Guanosine 3'-diphosphate 5'-triphosphate (R00429, EC 2.7.6.5). Catalysed by GTP pyrophosphokinase: relA (HGO23_04915); GTP diphosphokinase / guanosine-3',5'-bis(diphosphate) 3'-diphosphatase: spoT (HGO23_00995).
- Guanosine 3'-diphosphate 5'-triphosphate <=> Guanosine 3',5'-bis(diphosphate). Guanosine 3'-diphosphate 5'-triphosphate + H2O <=> Guanosine 3',5'-bis(diphosphate) + Orthophosphate (R03409, EC 3.6.1.11, 3.6.1.40). Catalysed by exopolyphosphatase / guanosine-5'-triphosphate,3'-diphosphate pyrophosphatase: ppx (HGO23_08585), gppA (HGO23_18295).
- Guanosine 3',5'-bis(diphosphate) <=> GDP. Guanosine 3',5'-bis(diphosphate) + H2O <=> GDP + Diphosphate (R00336, EC 3.1.7.2). Catalysed by GTP diphosphokinase / guanosine-3',5'-bis(diphosphate) 3'-diphosphatase: spoT.
- GDP <=> GTP. GTP + Pyruvate <=> GDP + Phosphoenolpyruvate (R00430, EC 2.7.1.40). Catalysed by pyruvate kinase: pykF, pyk.
- GTP <=> 3',5'-Cyclic GMP. GTP <=> 3',5'-Cyclic GMP + Diphosphate (R00434, EC 4.6.1.1). Catalysed by adenylate cyclase, class 1: HGO23_18170.
- GMP <=> Guanosine. ATP + Guanosine <=> ADP + GMP (R01228, EC 2.7.1.73). Catalysed by inosine kinase: HGO23_15965.
- Guanine <=> GMP. GMP + Diphosphate <=> Guanine + 5-Phospho-alpha-D-ribose 1-diphosphate (R01229, EC 2.4.2.22, 2.4.2.8). Catalysed by hypoxanthine phosphoribosyltransferase: hpt (HGO23_05240); xanthine phosphoribosyltransferase: gpt (HGO23_14130).
- Xanthine <=> Xanthosine 5'-phosphate. Xanthosine 5'-phosphate + Diphosphate <=> Xanthine + 5-Phospho-alpha-D-ribose 1-diphosphate (R02142, EC 2.4.2.22, 2.4.2.8). Catalysed by hypoxanthine phosphoribosyltransferase: hpt; xanthine phosphoribosyltransferase: gpt.
- Xanthosine 5'-phosphate <=> Xanthosine. Xanthosine 5'-phosphate + H2O <=> Xanthosine + Orthophosphate (R02719, EC 3.1.3.5). Catalysed by 5'/3'-nucleotidase: surE; 5'-nucleotidase / UDP-sugar diphosphatase: HGO23_15950.
- Xanthosine <=> Xanthine. Xanthosine + Orthophosphate <=> Xanthine + alpha-D-Ribose 1-phosphate (R02297, EC 2.4.2.1). Catalysed by purine-nucleoside phosphorylase: deoD.
- dGTP <=> dGMP. dGTP + H2O <=> dGMP + Diphosphate (R01855, EC 3.6.1.-). Catalysed by XTP/dITP diphosphohydrolase: HGO23_14305.
- dGTP <=> Deoxyguanosine. dGTP + H2O <=> Deoxyguanosine + Triphosphate (R01856, EC 3.1.5.1). Catalysed by dGTPase: dgt (HGO23_04900).
- Deoxyguanosine <=> dGMP. dGMP + H2O <=> Deoxyguanosine + Orthophosphate (R01968, EC 3.1.3.5, 3.1.3.89). Catalysed by 5'/3'-nucleotidase: surE; 5'-deoxynucleotidase: yfbR (HGO23_07705); 5'-nucleotidase / UDP-sugar diphosphatase: HGO23_15950.
- Deoxyguanosine <=> Guanine. Deoxyguanosine + Orthophosphate <=> Guanine + 2-Deoxy-D-ribose 1-phosphate (R01969, EC 2.4.2.1). Catalysed by purine-nucleoside phosphorylase: deoD.
- GTP <=> dGTP. GTP + Formate <=> dGTP + CO2 + H2O (R11633, EC 1.1.98.6). Catalysed by ribonucleoside-triphosphate reductase (formate): nrdD (HGO23_17615).
- Dihydrofolate <=> Folate. Dihydrofolate + NAD+ <=> Folate + NADH + H+ (R02235, EC 1.5.1.3). Catalysed by dihydrofolate reductase: folA.
- Folate <=> Tetrahydrofolate. Tetrahydrofolate + 2 NAD+ <=> Folate + 2 NADH + 2 H+ (R00937, EC 1.5.1.3). Catalysed by dihydrofolate reductase: folA.
- Tetrahydrofolate <=> 10-Formyltetrahydrofolate. 10-Formyltetrahydrofolate + H2O <=> Formate + Tetrahydrofolate (R00944, EC 3.5.1.10). Catalysed by formyltetrahydrofolate deformylase: purU (HGO23_09540).
- Folinic acid <=> 5,10-Methenyltetrahydrofolate. ATP + Folinic acid + H+ <=> ADP + Orthophosphate + 5,10-Methenyltetrahydrofolate (R02301, EC 6.3.3.2). Catalysed by 5-formyltetrahydrofolate cyclo-ligase: HGO23_15355.
- Tetrahydrofolate <=> 10-Formyltetrahydrofolate. L-Methionyl-tRNA + 10-Formyltetrahydrofolate <=> Tetrahydrofolate + N-Formylmethionyl-tRNA (R03940, EC 2.1.2.9). Catalysed by methionyl-tRNA formyltransferase: fmt (HGO23_18430).
- Tetrahydrofolate <=> 5,10-Methenyltetrahydrofolate. 5'-Phosphoribosylglycinamide + 5,10-Methenyltetrahydrofolate + H2O <=> 5'-Phosphoribosyl-N-formylglycinamide + Tetrahydrofolate (R04326, EC 2.1.2.2). Catalysed by phosphoribosylglycinamide formyltransferase 1: purN.
- Folate <=> Tetrahydrofolate. Tetrahydrofolate + 2 NADP+ <=> Folate + 2 NADPH + 2 H+ (R00940, EC 1.5.1.3). Catalysed by dihydrofolate reductase: folA.
- Dihydrofolate <=> Folate. Dihydrofolate + NADP+ <=> Folate + NADPH + H+ (R02236, EC 1.5.1.3). Catalysed by dihydrofolate reductase: folA.
- L-Methionine <=> Methanethiol. O-Acetyl-L-homoserine + Methanethiol <=> L-Methionine + Acetate (R00651, EC 2.5.1.49). Catalysed by O-acetylhomoserine (thiol)-lyase: HGO23_13175.
- Thiosulfate <=> Sulfite. Thiosulfate + Cyanide ion <=> Sulfite + Thiocyanate (R01931, EC 2.8.1.1). Catalysed by thiosulfate/3-mercaptopyruvate sulfurtransferase: sseA; thiosulfate sulfurtransferase: glpE (HGO23_00730).
- P1,P4-Bis(5'-adenosyl)tetraphosphate <=> ADP. P1,P4-Bis(5'-adenosyl)tetraphosphate + H2O <=> 2 ADP (R00125, EC 3.6.1.41). Catalysed by bis(5'-nucleosyl)-tetraphosphatase (symmetrical): apaH (HGO23_16990).
- AMP <=> Adenine. AMP + H2O <=> Adenine + D-Ribose 5-phosphate (R00182, EC 3.2.2.4). Catalysed by pyrimidine/purine-5'-nucleotide nucleosidase: HGO23_16760.
- Adenosine <=> Adenine. Adenosine + Orthophosphate <=> Adenine + alpha-D-Ribose 1-phosphate (R01561, EC 2.4.2.1). Catalysed by purine-nucleoside phosphorylase: deoD; purine-nucleoside/S-methyl-5'-thioadenosine phosphorylase / adenosine deaminase: pgeF.
- AMP <=> Adenine. AMP + Diphosphate <=> Adenine + 5-Phospho-alpha-D-ribose 1-diphosphate (R00190, EC 2.4.2.7). Catalysed by adenine phosphoribosyltransferase: apt (HGO23_16005).
- ATP <=> AMP. ATP + H2O <=> AMP + Diphosphate (R00087, EC 3.6.1.9). Catalysed by nucleoside triphosphate diphosphatase: mazG.
- ATP <=> 3',5'-Cyclic AMP. ATP <=> 3',5'-Cyclic AMP + Diphosphate (R00089, EC 4.6.1.1). Catalysed by adenylate cyclase, class 1: HGO23_18170.
- 3',5'-Cyclic AMP <=> AMP. 3',5'-Cyclic AMP + H2O <=> AMP (R00191, EC 3.1.4.53). Catalysed by 3',5'-cyclic-AMP phosphodiesterase: HGO23_10980, cpdA (HGO23_17035).
- dATP <=> dADP. dATP + Pyruvate <=> dADP + Phosphoenolpyruvate (R01138, EC 2.7.1.40). Catalysed by pyruvate kinase: pykF, pyk.
- dADP <=> dAMP. ATP + dAMP <=> ADP + dADP (R01547, EC 2.7.4.3). Catalysed by adenylate kinase: adk.
- dAMP <=> Deoxyadenosine. dAMP + H2O <=> Deoxyadenosine + Orthophosphate (R02088, EC 3.1.3.5, 3.1.3.89). Catalysed by 5'/3'-nucleotidase: surE; 5'-deoxynucleotidase: yfbR; 5'-nucleotidase / UDP-sugar diphosphatase: HGO23_15950.
- Deoxyadenosine <=> Deoxyinosine. Deoxyadenosine + H2O <=> Deoxyinosine + Ammonia (R02556, EC 3.5.4.4). Catalysed by adenosine deaminase: add, HGO23_10195.
- Deoxyadenosine <=> Adenine. Deoxyadenosine + Orthophosphate <=> Adenine + 2-Deoxy-D-ribose 1-phosphate (R02557, EC 2.4.2.1). Catalysed by purine-nucleoside phosphorylase: deoD.
- ATP <=> dATP. ATP + Formate <=> dATP + CO2 + H2O (R11634, EC 1.1.98.6). Catalysed by ribonucleoside-triphosphate reductase (formate): nrdD.
- Dimethyl sulfone <=> Methanesulfonic acid. Dimethyl sulfone + 2 Reduced FMN + 2 Oxygen <=> Methanesulfonic acid + Formaldehyde + 2 FMN + 2 H2O (R10203, EC 1.14.14.35). Catalysed by dimethylsulfone monooxygenase: sfnG (HGO23_04815).
- L-Methionine <=> L-Methionine S-oxide. L-Methionine + Thioredoxin disulfide + H2O <=> L-Methionine S-oxide + Thioredoxin (R02025, EC 1.8.4.14). Catalysed by L-methionine (R)-S-oxide reductase: HGO23_08870.
- Cob(I)yrinate a,c diamide <=> Adenosyl cobyrinate a,c diamide. Cob(I)yrinate a,c diamide + ATP <=> Adenosyl cobyrinate a,c diamide + Triphosphate (R05220, EC 2.5.1.17). Catalysed by cob(I)alamin adenosyltransferase: cobO.
- 1-(5'-Phosphoribosyl)-5-amino-4-imidazolecarboxamide <=> 5-Amino-4-imidazolecarboxyamide. 1-(5'-Phosphoribosyl)-5-amino-4-imidazolecarboxamide + Diphosphate <=> 5-Amino-4-imidazolecarboxyamide + 5-Phospho-alpha-D-ribose 1-diphosphate (R04378, EC 2.4.2.7). Catalysed by adenine phosphoribosyltransferase: apt.
- IMP <=> Inosine. ATP + Inosine <=> ADP + IMP (R01131, EC 2.7.1.73). Catalysed by inosine kinase: HGO23_15965.
- Inosine <=> Hypoxanthine. Inosine + H2O <=> Hypoxanthine + D-Ribose (R01770, EC 3.2.2.2). Catalysed by inosine/uridine nucleosidase: HGO23_03120.
- Hypoxanthine <=> Deoxyinosine. Deoxyinosine + Orthophosphate <=> Hypoxanthine + 2-Deoxy-D-ribose 1-phosphate (R02748, EC 2.4.2.1). Catalysed by purine-nucleoside phosphorylase: deoD.
- IMP <=> Hypoxanthine. IMP + Diphosphate <=> Hypoxanthine + 5-Phospho-alpha-D-ribose 1-diphosphate (R01132, EC 2.4.2.8). Catalysed by hypoxanthine phosphoribosyltransferase: hpt.
- Dimethylallyl diphosphate <=> tRNA containing 6-isopentenyladenosine. Dimethylallyl diphosphate + tRNA adenine <=> Diphosphate + tRNA containing 6-isopentenyladenosine (R01122, EC 2.5.1.75). Catalysed by tRNA dimethylallyltransferase: miaA (HGO23_17955).
- 3-Methyl-2-oxobutanoic acid <=> L-Valine. L-Valine + Pyruvate <=> 3-Methyl-2-oxobutanoic acid + L-Alanine (R01215, EC 2.6.1.66). Catalysed by valine--pyruvate aminotransferase: HGO23_00960; alanine-synthesizing transaminase: HGO23_07715.
- 2-Oxobutanoate <=> Propanoyl-CoA. 2-Oxobutanoate + CoA <=> Propanoyl-CoA + Formate (R06987, EC 2.3.1.54). Catalysed by formate C-acetyltransferase: pflB.
- D-Fructose <=> D-Fructose 6-phosphate. ATP + D-Fructose <=> ADP + D-Fructose 6-phosphate (R00760, EC 2.7.1.4). Catalysed by fructokinase: mak (HGO23_03635).
- D-Fructose 1-phosphate <=> Glycerone phosphate. D-Fructose 1-phosphate <=> Glycerone phosphate + D-Glyceraldehyde (R02568, EC 4.1.2.13). Catalysed by fructose-bisphosphate aldolase, class II: fbaA; fructose-bisphosphate aldolase, class I: fbaB.
- D-Fructose 1-phosphate <=> D-Fructose 1,6-bisphosphate. ATP + D-Fructose 1-phosphate <=> ADP + D-Fructose 1,6-bisphosphate (R13203, EC 2.7.1.56). Catalysed by 1-phosphofructokinase: fruK (HGO23_08215), fruK (HGO23_17205).
- D-Mannose <=> D-Mannose 6-phosphate. Protein N(pi)-phospho-L-histidine + D-Mannose <=> Protein histidine + D-Mannose 6-phosphate (R02630, EC 2.7.1.191). Catalysed by mannose PTS system EIIAB component: manX (HGO23_08810); mannose PTS system EIIC component: HGO23_08805; mannose PTS system EIID component: HGO23_08800.

This pathway is Metabolic pathways - Xenorhabdus budapestensis.
KEGG pathway xbu01100
